A KEGG organism pathway
Organism: Pseudomonas aeruginosa B18 (Prokaryotes > Bacteria > other Gammaproteobacteria > Pseudomonas)
The steps and any description are KEGG's general ones. This genome's genes are matched to them by orthology.

Reactions
* Hydrogen selenide => Selenophosphoric acid. ATP + Hydrogen selenide + H2O <=> AMP + Selenophosphoric acid + Orthophosphate (R03595, EC 2.7.9.3). Catalysed by selenide, water dikinase: B18_19995.
* L-Seryl-tRNA(Sec) + Selenophosphoric acid => L-Selenocysteinyl-tRNA(Sec). L-Seryl-tRNA(Sec) + Selenophosphoric acid <=> L-Selenocysteinyl-tRNA(Sec) + Orthophosphate (R08219, EC 2.9.1.1). Catalysed by L-seryl-tRNA(Ser) seleniumtransferase: B18_11840.
* Selenate => Adenylyl selenate. ATP + Selenate <=> Diphosphate + Adenylyl selenate (R04929, EC 2.7.7.4). Catalysed by bifunctional enzyme CysN/CysC: B18_14140; sulfate adenylyltransferase subunit 2: B18_14135.
* Se-Methyl-L-selenocysteine => Methaneselenol. Se-Methyl-L-selenocysteine + H2O <=> Pyruvate + Ammonia + Methaneselenol (R09366, EC 4.4.1.1). Catalysed by cystathionine gamma-lyase: B18_05865.
* Selenohomocysteine => L-Selenomethionine. Selenohomocysteine + 5-Methyltetrahydropteroyltri-L-glutamate <=> L-Selenomethionine + Tetrahydropteroyltri-L-glutamate (R09365, EC 2.1.1.13, 2.1.1.14). Catalysed by 5-methyltetrahydrofolate--homocysteine methyltransferase: B18_21090; 5-methyltetrahydropteroyltriglutamate--homocysteine methyltransferase: B18_21540.
* L-Selenomethionine => Methaneselenol. L-Selenomethionine + H2O <=> Methaneselenol + Ammonia + 2-Oxobutanoate (R04770, EC 4.4.1.1). Catalysed by cystathionine gamma-lyase: B18_05865.
* L-Selenomethionine => Selenomethionyl-tRNA(Met). ATP + L-Selenomethionine + tRNA(Met) <=> AMP + Diphosphate + Selenomethionyl-tRNA(Met) (R04773, EC 6.1.1.10). Catalysed by methionyl-tRNA synthetase: B18_00465.
* Selenite => Hydrogen selenide. Hydrogen selenide + 3 NADP+ + 3 H2O <=> Selenite + 3 NADPH + 5 H+ (R03596, EC 1.8.1.9). Catalysed by thioredoxin reductase (NADPH): B18_25520.
* Methylselenic acid => Methaneselenol. 2 NADPH + 2 H+ + Methylselenic acid <=> 2 NADP+ + 2 H2O + Methaneselenol (R09372, EC 1.8.1.9). Catalysed by thioredoxin reductase (NADPH): B18_25520.

Name of this pathway: Selenocompound metabolism - Pseudomonas aeruginosa B18
KEGG pathway sech00450
Class: Metabolism > Metabolism of other amino acids
